Fatty acid synthesis in Lactobacillus hilgardii ATCC 8290
Subsystem of AGORA 1.03 Lactobacillus hilgardii ATCC 8290, a genome-scale metabolic model of Lactobacillus hilgardii ATCC 8290. It holds 115 reactions and 9 genes.

1. 2-methylpropionyl-ACPmalonyl-[acyl-carrier-protein] C-acyltransferase (decarboxylating)
   2-methylpropionyl-ACP,isobutyryl-ACP + H+ + Malonyl-[acyl-carrier protein] => 4-methyl-3-oxo-pentanoyl-ACP + acyl carrier protein + CO2  (cytosol)
   Genes: 525327.3.peg.1613 and 525327.3.peg.1617

2. 4-methyl-3-oxo-pentanoyl-ACPNADP+ oxidoreductase
   4-methyl-3-oxo-pentanoyl-ACP + H+ + NADPH <=> 4-methyl-3-hydroxy-pentanoyl-ACP + NADP+  (cytosol)
   Genes: 525327.3.peg.1394 or 525327.3.peg.1616 or 525327.3.peg.709

3. 4-methyl-3-hydroxy-pentanoyl-ACP hydro-lyase
   4-methyl-3-hydroxy-pentanoyl-ACP => 4-methyl-trans-pent-2-enoyl-ACP + H2O  (cytosol)
   Genes: 525327.3.peg.1611 or 525327.3.peg.1619

4. 4-methyl-trans-pent-2-enoyl-ACPNAD+ oxidoreductase (A-specific)
   4-methyl-trans-pent-2-enoyl-ACP + H+ + NADH => 4-methyl-pentanoyl-ACP + NAD+  (cytosol)
   Genes: 525327.3.peg.1623

5. 4-methyl-pentanoyl-ACPmalonyl-[acyl-carrier-protein] C-acyltransferase (decarboxylating)
   4-methyl-pentanoyl-ACP + H+ + Malonyl-[acyl-carrier protein] => 6-methyl-3-oxo-heptanoyl-ACP + acyl carrier protein + CO2  (cytosol)
   Genes: 525327.3.peg.1613 and 525327.3.peg.1617

6. 6-methyl-3-oxo-heptanoyl-ACPNADP+ oxidoreductase
   6-methyl-3-oxo-heptanoyl-ACP + H+ + NADPH <=> 6-methyl-3-hydroxy-heptanoyl-ACP + NADP+  (cytosol)
   Genes: 525327.3.peg.1394 or 525327.3.peg.1616 or 525327.3.peg.709

7. 6-methyl-3-hydroxy-heptanoyl-ACP hydro-lyase
   6-methyl-3-hydroxy-heptanoyl-ACP => 6-methyl-trans-hept-2-enoyl-ACP + H2O  (cytosol)
   Genes: 525327.3.peg.1611 or 525327.3.peg.1619

8. 6-methyl-trans-hept-2-enoyl-ACPNAD+ oxidoreductase (A-specific)
   6-methyl-trans-hept-2-enoyl-ACP + H+ + NADH => 6-methyl-heptanoyl-ACP + NAD+  (cytosol)
   Genes: 525327.3.peg.1623

9. 6-methyl-heptanoyl-ACPmalonyl-[acyl-carrier-protein] C-acyltransferase (decarboxylating)
   6-methyl-heptanoyl-ACP + H+ + Malonyl-[acyl-carrier protein] => 8-methyl-3-oxo-nonanoyl-ACP + acyl carrier protein + CO2  (cytosol)
   Genes: 525327.3.peg.1613 and 525327.3.peg.1617

10. 8-methyl-3-oxo-nonanoyl-ACPNADP+ oxidoreductase
   8-methyl-3-oxo-nonanoyl-ACP + H+ + NADPH <=> 8-methyl-3-hydroxy-nonanoyl-ACP + NADP+  (cytosol)
   Genes: 525327.3.peg.1394 or 525327.3.peg.1616 or 525327.3.peg.709

11. 8-methyl-3-hydroxy-nonanoyl-ACP hydro-lyase
   8-methyl-3-hydroxy-nonanoyl-ACP => 8-methyl-trans-non-2-enoyl-ACP + H2O  (cytosol)
   Genes: 525327.3.peg.1611 or 525327.3.peg.1619

12. 8-methyl-trans-non-2-enoyl-ACPNAD+ oxidoreductase (A-specific)
   8-methyl-trans-non-2-enoyl-ACP + H+ + NADH => 8-methyl-nonanoyl-ACP + NAD+  (cytosol)
   Genes: 525327.3.peg.1623

13. 8-methyl-nonanoyl-ACPmalonyl-[acyl-carrier-protein] C-acyltransferase (decarboxylating)
   8-methyl-nonanoyl-ACP + H+ + Malonyl-[acyl-carrier protein] => 10-methyl-3-oxo-undecanoyl-ACP + acyl carrier protein + CO2  (cytosol)
   Genes: 525327.3.peg.1613 and 525327.3.peg.1617

14. 10-methyl-3-oxo-undecanoyl-ACPNADP+ oxidoreductase
   10-methyl-3-oxo-undecanoyl-ACP + H+ + NADPH <=> 10-methyl-3-hydroxy-undecanoyl-ACP + NADP+  (cytosol)
   Genes: 525327.3.peg.1394 or 525327.3.peg.1616 or 525327.3.peg.709

15. 10-methyl-3-hydroxy-undecanoyl-ACP hydro-lyase
   10-methyl-3-hydroxy-undecanoyl-ACP => 10-methyl-trans-undec-2-enoyl-ACP + H2O  (cytosol)
   Genes: 525327.3.peg.1611 or 525327.3.peg.1619

16. 10-methyl-trans-undec-2-enoyl-ACPNAD+ oxidoreductase (A-specific)
   10-methyl-trans-undec-2-enoyl-ACP + H+ + NADH => 10-methyl-undecanoyl-ACP + NAD+  (cytosol)
   Genes: 525327.3.peg.1623

17. 10-methyl-undecanoyl-ACPmalonyl-[acyl-carrier-protein] C-acyltransferase (decarboxylating)
   10-methyl-undecanoyl-ACP + H+ + Malonyl-[acyl-carrier protein] => 12-methyl-3-oxo-tridecanoyl-ACP + acyl carrier protein + CO2  (cytosol)
   Genes: 525327.3.peg.1613 and 525327.3.peg.1617

18. 12-methyl-3-oxo-tridecanoyl-ACPNADP+ oxidoreductase
   12-methyl-3-oxo-tridecanoyl-ACP + H+ + NADPH <=> 12-methyl-3-hydroxy-tridecanoyl-ACP + NADP+  (cytosol)
   Genes: 525327.3.peg.1394 or 525327.3.peg.1616 or 525327.3.peg.709

19. 12-methyl-3-hydroxy-tridecanoyl-ACP hydro-lyase
   12-methyl-3-hydroxy-tridecanoyl-ACP => 12-methyl-trans-tridec-2-enoyl-ACP + H2O  (cytosol)
   Genes: 525327.3.peg.1611 or 525327.3.peg.1619

20. 12-methyl-trans-tridec-2-enoyl-ACPNAD+ oxidoreductase (A-specific)
   12-methyl-trans-tridec-2-enoyl-ACP + H+ + NADH => 12-methyl-tridecanoyl-ACP + NAD+  (cytosol)
   Genes: 525327.3.peg.1623

21. 12-methyl-tridecanoyl-ACPmalonyl-[acyl-carrier-protein] C-acyltransferase (decarboxylating)
   12-methyl-tridecanoyl-ACP + H+ + Malonyl-[acyl-carrier protein] => 14-methyl-3-oxo-pentadecanoyl-ACP + acyl carrier protein + CO2  (cytosol)
   Genes: 525327.3.peg.1613 and 525327.3.peg.1617

22. 14-methyl-3-oxo-pentadecanoyl-ACPNADP+ oxidoreductase
   14-methyl-3-oxo-pentadecanoyl-ACP + H+ + NADPH <=> 14-methyl-3-hydroxy-pentadecanoyl-ACP + NADP+  (cytosol)
   Genes: 525327.3.peg.1394 or 525327.3.peg.1616 or 525327.3.peg.709

23. 14-methyl-3-hydroxy-pentadecanoyl-ACP hydro-lyase
   14-methyl-3-hydroxy-pentadecanoyl-ACP => 14-methyl-trans-pentadec-2-enoyl-ACP + H2O  (cytosol)
   Genes: 525327.3.peg.1611 or 525327.3.peg.1619

24. 14-methyl-trans-pentadec-2-enoyl-ACPNAD+ oxidoreductase (A-specific)
   14-methyl-trans-pentadec-2-enoyl-ACP + H+ + NADH => 14-methyl-pentadecanoyl-ACP + NAD+  (cytosol)
   Genes: 525327.3.peg.1623

25. acyl-[acyl-carrier-protein] synthetase  (n-C12:0), EC 6.2.1.
   acyl carrier protein + ATP + laurate => AMP + Dodecanoyl-ACP (n-C12:0ACP) + Diphosphate  (cytosol)

26. 3-oxoacyl-[acyl-carrier-protein] synthase (n-C14:0), EC 2.3.1.86
   Dodecanoyl-ACP (n-C12:0ACP) + H+ + Malonyl-[acyl-carrier protein] => 3-Oxotetradecanoyl-[acyl-carrier protein] + acyl carrier protein + CO2  (cytosol)
   Genes: 525327.3.peg.1613 and 525327.3.peg.1617

27. 3-oxoacyl-[acyl-carrier-protein] reductase (n-C14:0), EC 1.1.1.100, 2.3.1.-, 2.3.1.85
   3-Oxotetradecanoyl-[acyl-carrier protein] + H+ + NADPH <=> (R)-3-Hydroxytetradecanoyl-[acyl-carrier protein] + NADP+  (cytosol)
   Genes: 525327.3.peg.1394 or 525327.3.peg.1616 or 525327.3.peg.709

28. 3-hydroxyacyl-[acyl-carrier-protein] dehydratase (n-C14:0), EC 2.3.1.-, 2.3.1.85, 2.3.1.86
   (R)-3-Hydroxytetradecanoyl-[acyl-carrier protein] => H2O + trans-Tetradec-2-enoyl-[acyl-carrier protein]  (cytosol)
   Genes: 525327.3.peg.1611 or 525327.3.peg.1619

29. enoyl-[acyl-carrier-protein] reductase (NADH) (n-C14:0), EC 2.3.1.-
   H+ + NADH + trans-Tetradec-2-enoyl-[acyl-carrier protein] => Myristoyl-ACP (n-C14:0ACP) + NAD+  (cytosol)
   Genes: 525327.3.peg.1623

30. 3-oxoacyl-[acyl-carrier-protein] synthase (n-C16:0), EC 2.3.1.86
   H+ + Malonyl-[acyl-carrier protein] + Myristoyl-ACP (n-C14:0ACP) => 3-Oxohexadecanoyl-[acyl-carrier protein] + acyl carrier protein + CO2  (cytosol)
   Genes: 525327.3.peg.1613 and 525327.3.peg.1617

31. 3-oxoacyl-[acyl-carrier-protein] reductase (n-C16:0), EC 1.1.1.100, 2.3.1.-, 2.3.1.85
   3-Oxohexadecanoyl-[acyl-carrier protein] + H+ + NADPH <=> R-3-hydroxypalmitoyl-[acyl-carrier protein] + NADP+  (cytosol)
   Genes: 525327.3.peg.1394 or 525327.3.peg.1616 or 525327.3.peg.709

32. 3-hydroxyacyl-[acyl-carrier-protein] dehydratase (n-C16:0), EC 2.3.1.-, 2.3.1.85, 2.3.1.86
   R-3-hydroxypalmitoyl-[acyl-carrier protein] => H2O + trans-Hexadec-2-enoyl-[acyl-carrier protein]  (cytosol)
   Genes: 525327.3.peg.1611 or 525327.3.peg.1619

33. enoyl-[acyl-carrier-protein] reductase (NADH) (n-C16:0), EC 1.3.1.9
   H+ + NADH + trans-Hexadec-2-enoyl-[acyl-carrier protein] => NAD+ + Palmitoyl-ACP (n-C16:0ACP)  (cytosol)
   Genes: 525327.3.peg.1623

34. 3-oxoacyl-[acyl-carrier-protein] synthase (n-C18:0), EC 2.3.1.41
   H+ + Malonyl-[acyl-carrier protein] + Palmitoyl-ACP (n-C16:0ACP) => 3-Oxooctadecanoyl-[acyl-carrier protein] + acyl carrier protein + CO2  (cytosol)
   Genes: 525327.3.peg.1613 and 525327.3.peg.1617

35. 3-oxoacyl-[acyl-carrier-protein] reductase (n-C18:0), EC 1.1.1.100
   3-Oxooctadecanoyl-[acyl-carrier protein] + H+ + NADPH <=> (R)-3-Hydroxyoctadecanoyl-[acyl-carrier protein] + NADP+  (cytosol)
   Genes: 525327.3.peg.1394 or 525327.3.peg.1616 or 525327.3.peg.709

36. 3-hydroxyacyl-[acyl-carrier-protein] dehydratase (n-C18:0), EC 2.3.1.-, 4.2.1.-, 4.2.1.61
   (R)-3-Hydroxyoctadecanoyl-[acyl-carrier protein] => H2O + trans-octadec-2-enoyl-[acyl-carrier protein]  (cytosol)
   Genes: 525327.3.peg.1611 or 525327.3.peg.1619

37. enoyl-[acyl-carrier-protein] reductase (NADH) (n-C18:0), EC 1.3.1.9
   H+ + NADH + trans-octadec-2-enoyl-[acyl-carrier protein] => NAD+ + Octadecanoyl-ACP (n-C18:0ACP)  (cytosol)
   Genes: 525327.3.peg.1623

38. 3-hydroxy-palmetoyl-ACP synthesis
   2 H+ + Malonyl-[acyl-carrier protein] + Myristoyl-ACP (n-C14:0ACP) + NADPH => R-3-hydroxypalmitoyl-[acyl-carrier protein] + acyl carrier protein + CO2 + NADP+  (cytosol)

39. 3-methylbutanoyl-ACPmalonyl-[acyl-carrier-protein] C-acyltransferase (decarboxylating)
   3-methylbutanoyl-ACP,isovaleryl-ACP + H+ + Malonyl-[acyl-carrier protein] => 5-methyl-3-oxo-hexanoyl-ACP + acyl carrier protein + CO2  (cytosol)
   Genes: 525327.3.peg.1613 and 525327.3.peg.1617

40. 5-methyl-3-oxo-hexanoyl-ACPNADP+ oxidoreductase
   5-methyl-3-oxo-hexanoyl-ACP + H+ + NADPH <=> 5-methyl-3-hydroxy-hexanoyl-ACP + NADP+  (cytosol)
   Genes: 525327.3.peg.1394 or 525327.3.peg.1616 or 525327.3.peg.709

41. 5-methyl-3-hydroxy-hexanoyl-ACP hydro-lyase
   5-methyl-3-hydroxy-hexanoyl-ACP => 5-methyl-trans-hex-2-enoyl-ACP + H2O  (cytosol)
   Genes: 525327.3.peg.1611 or 525327.3.peg.1619

42. 5-methyl-trans-hex-2-enoyl-ACPNAD+ oxidoreductase (A-specific)
   5-methyl-trans-hex-2-enoyl-ACP + H+ + NADH => 5-methyl-hexanoyl-ACP + NAD+  (cytosol)
   Genes: 525327.3.peg.1623

43. 5-methyl-hexanoyl-ACPmalonyl-[acyl-carrier-protein] C-acyltransferase (decarboxylating)
   5-methyl-hexanoyl-ACP + H+ + Malonyl-[acyl-carrier protein] => 7-methyl-3-oxo-octanoyl-ACP + acyl carrier protein + CO2  (cytosol)
   Genes: 525327.3.peg.1613 and 525327.3.peg.1617

44. 7-methyl-3-oxo-octanoyl-ACPNADP+ oxidoreductase
   7-methyl-3-oxo-octanoyl-ACP + H+ + NADPH <=> 7-methyl-3-hydroxy-octanoyl-ACP + NADP+  (cytosol)
   Genes: 525327.3.peg.1394 or 525327.3.peg.1616 or 525327.3.peg.709

45. 7-methyl-3-hydroxy-octanoyl-ACP hydro-lyase
   7-methyl-3-hydroxy-octanoyl-ACP => 7-methyl-trans-oct-2-enoyl-ACP + H2O  (cytosol)
   Genes: 525327.3.peg.1611 or 525327.3.peg.1619

46. 7-methyl-trans-oct-2-enoyl-ACPNAD+ oxidoreductase (A-specific)
   7-methyl-trans-oct-2-enoyl-ACP + H+ + NADH => 7-methyl-octanoyl-ACP + NAD+  (cytosol)
   Genes: 525327.3.peg.1623

47. 7-methyl-octanoyl-ACPmalonyl-[acyl-carrier-protein] C-acyltransferase (decarboxylating)
   7-methyl-octanoyl-ACP + H+ + Malonyl-[acyl-carrier protein] => 9-methyl-3-oxo-decanoyl-ACP + acyl carrier protein + CO2  (cytosol)
   Genes: 525327.3.peg.1613 and 525327.3.peg.1617

48. 9-methyl-3-oxo-decanoyl-ACPNADP+ oxidoreductase
   9-methyl-3-oxo-decanoyl-ACP + H+ + NADPH <=> 9-methyl-3-hydroxy-decanoyl-ACP + NADP+  (cytosol)
   Genes: 525327.3.peg.1394 or 525327.3.peg.1616 or 525327.3.peg.709

49. 9-methyl-3-hydroxy-decanoyl-ACP hydro-lyase
   9-methyl-3-hydroxy-decanoyl-ACP => 9-methyl-trans-dec-2-enoyl-ACP + H2O  (cytosol)
   Genes: 525327.3.peg.1611 or 525327.3.peg.1619

50. 9-methyl-trans-dec-2-enoyl-ACPNAD+ oxidoreductase (A-specific)
   9-methyl-trans-dec-2-enoyl-ACP + H+ + NADH => 9-methyl-decanoyl-ACP + NAD+  (cytosol)
   Genes: 525327.3.peg.1623

51. 9-methyl-decanoyl-ACPmalonyl-[acyl-carrier-protein] C-acyltransferase (decarboxylating)
   9-methyl-decanoyl-ACP + H+ + Malonyl-[acyl-carrier protein] => 11-methyl-3-oxo-dodecanoyl-ACP + acyl carrier protein + CO2  (cytosol)
   Genes: 525327.3.peg.1613 and 525327.3.peg.1617

52. 11-methyl-3-oxo-dodecanoyl-ACPNADP+ oxidoreductase
   11-methyl-3-oxo-dodecanoyl-ACP + H+ + NADPH <=> 11-methyl-3-hydroxy-dodecanoyl-ACP + NADP+  (cytosol)
   Genes: 525327.3.peg.1394 or 525327.3.peg.1616 or 525327.3.peg.709

53. 11-methyl-3-hydroxy-dodecanoyl-ACP hydro-lyase
   11-methyl-3-hydroxy-dodecanoyl-ACP => 11-methyl-trans-dodec-2-enoyl-ACP + H2O  (cytosol)
   Genes: 525327.3.peg.1611 or 525327.3.peg.1619

54. 11-methyl-trans-dodec-2-enoyl-ACPNAD+ oxidoreductase (A-specific)
   11-methyl-trans-dodec-2-enoyl-ACP + H+ + NADH => 11-methyl-dodecanoyl-ACP + NAD+  (cytosol)
   Genes: 525327.3.peg.1623

55. 11-methyl-dodecanoyl-ACPmalonyl-[acyl-carrier-protein] C-acyltransferase (decarboxylating)
   11-methyl-dodecanoyl-ACP + H+ + Malonyl-[acyl-carrier protein] => 13-methyl-3-oxo-tetra-decanoyl-ACP + acyl carrier protein + CO2  (cytosol)
   Genes: 525327.3.peg.1613 and 525327.3.peg.1617

56. 13-methyl-3-oxo-tetra-decanoyl-ACPNADP+ oxidoreductase
   13-methyl-3-oxo-tetra-decanoyl-ACP + H+ + NADPH <=> 13-methyl-3-hydroxy-tetra-decanoyl-ACP + NADP+  (cytosol)
   Genes: 525327.3.peg.1394 or 525327.3.peg.1616 or 525327.3.peg.709

57. 13-methyl-3-hydroxy-tetra-decanoyl-ACP hydro-lyase
   13-methyl-3-hydroxy-tetra-decanoyl-ACP => 13-methyl-trans-tetra-dec-2-enoyl-ACP + H2O  (cytosol)
   Genes: 525327.3.peg.1611 or 525327.3.peg.1619

58. 13-methyl-trans-tetra-dec-2-enoyl-ACPNAD+ oxidoreductase (A-specific)
   13-methyl-trans-tetra-dec-2-enoyl-ACP + H+ + NADH => 13-methyl-tetra-decanoyl-ACP + NAD+  (cytosol)
   Genes: 525327.3.peg.1623

59. 13-methyl-tetra-decanoyl-ACPmalonyl-[acyl-carrier-protein] C-acyltransferase (decarboxylating)
   13-methyl-tetra-decanoyl-ACP + H+ + Malonyl-[acyl-carrier protein] => 15-methyl-3-oxo-hexa-decanoyl-ACP + acyl carrier protein + CO2  (cytosol)
   Genes: 525327.3.peg.1613 and 525327.3.peg.1617

60. 15-methyl-3-oxo-hexa-decanoyl-ACPNADP+ oxidoreductase
   15-methyl-3-oxo-hexa-decanoyl-ACP + H+ + NADPH <=> 15-methyl-3-hydroxy-hexa-decanoyl-ACP + NADP+  (cytosol)
   Genes: 525327.3.peg.1394 or 525327.3.peg.1616 or 525327.3.peg.709

61. 15-methyl-3-hydroxy-hexa-decanoyl-ACP hydro-lyase
   15-methyl-3-hydroxy-hexa-decanoyl-ACP => 15-methyl-trans-hexa-dec-2-enoyl-ACP + H2O  (cytosol)
   Genes: 525327.3.peg.1611 or 525327.3.peg.1619

62. 15-methyl-trans-hexa-dec-2-enoyl-ACPNAD+ oxidoreductase (A-specific)
   15-methyl-trans-hexa-dec-2-enoyl-ACP + H+ + NADH => 15-methyl-hexa-decanoyl-ACP + NAD+  (cytosol)
   Genes: 525327.3.peg.1623

63. 4-methyl-3-oxo-hexanoyl-ACPmalonyl-[acyl-carrier-protein] C-acyltransferase (decarboxylating)
   2-methylbutanoyl-ACP,2-methylbutyryl-ACP + H+ + Malonyl-[acyl-carrier protein] => 4-methyl-3-oxo-hexanoyl-ACP + acyl carrier protein + CO2  (cytosol)
   Genes: 525327.3.peg.1613 and 525327.3.peg.1617

64. 4-methyl-3-oxo-hexanoyl-ACPNADP+ oxidoreductase
   4-methyl-3-oxo-hexanoyl-ACP + H+ + NADPH <=> 4-methyl-3-hydroxy-hexanoyl-ACP + NADP+  (cytosol)
   Genes: 525327.3.peg.1394 or 525327.3.peg.1616 or 525327.3.peg.709

65. 4-methyl-3-hydroxy-hexanoyl-ACP hydro-lyase
   4-methyl-3-hydroxy-hexanoyl-ACP => 4-methyl-trans-hex-2-enoyl-ACP + H2O  (cytosol)
   Genes: 525327.3.peg.1611 or 525327.3.peg.1619

66. 4-methyl-trans-hex-2-enoyl-ACPNAD+ oxidoreductase (A-specific)
   4-methyl-trans-hex-2-enoyl-ACP + H+ + NADH => 4-methyl-hexanoyl-ACP + NAD+  (cytosol)
   Genes: 525327.3.peg.1623

67. 4-methyl-hexanoyl-ACPmalonyl-[acyl-carrier-protein] C-acyltransferase (decarboxylating)
   4-methyl-hexanoyl-ACP + H+ + Malonyl-[acyl-carrier protein] => 6-methyl-3-oxo-octanoyl-ACP + acyl carrier protein + CO2  (cytosol)
   Genes: 525327.3.peg.1613 and 525327.3.peg.1617

68. 6-methyl-3-oxo-octanoyl-ACPNADP+ oxidoreductase
   6-methyl-3-oxo-octanoyl-ACP + H+ + NADPH <=> 6-methyl-3-hydroxy-octanoyl-ACP + NADP+  (cytosol)
   Genes: 525327.3.peg.1394 or 525327.3.peg.1616 or 525327.3.peg.709

69. 6-methyl-3-hydroxy-octanoyl-ACP hydro-lyase
   6-methyl-3-hydroxy-octanoyl-ACP => 6-methyl-trans-oct-2-enoyl-ACP + H2O  (cytosol)
   Genes: 525327.3.peg.1611 or 525327.3.peg.1619

70. 6-methyl-trans-oct-2-enoyl-ACPNAD+ oxidoreductase (A-specific)
   6-methyl-trans-oct-2-enoyl-ACP + H+ + NADH => 6-methyl-octanoyl-ACP + NAD+  (cytosol)
   Genes: 525327.3.peg.1623

71. 6-methyl-octanoyl-ACPmalonyl-[acyl-carrier-protein] C-acyltransferase (decarboxylating)
   6-methyl-octanoyl-ACP + H+ + Malonyl-[acyl-carrier protein] => 8-methyl-3-oxo-decanoyl-ACP + acyl carrier protein + CO2  (cytosol)
   Genes: 525327.3.peg.1613 and 525327.3.peg.1617

72. 8-methyl-3-oxo-decanoyl-ACPNADP+ oxidoreductase
   8-methyl-3-oxo-decanoyl-ACP + H+ + NADPH <=> 8-methyl-3-hydroxy-decanoyl-ACP + NADP+  (cytosol)
   Genes: 525327.3.peg.1394 or 525327.3.peg.1616 or 525327.3.peg.709

73. 8-methyl-3-hydroxy-decanoyl-ACP hydro-lyase
   8-methyl-3-hydroxy-decanoyl-ACP => 8-methyl-trans-dec-2-enoyl-ACP + H2O  (cytosol)
   Genes: 525327.3.peg.1611 or 525327.3.peg.1619

74. 8-methyl-trans-dec-2-enoyl-ACPNAD+ oxidoreductase (A-specific)
   8-methyl-trans-dec-2-enoyl-ACP + H+ + NADH => 8-methyl-decanoyl-ACP + NAD+  (cytosol)
   Genes: 525327.3.peg.1623

75. 8-methyl-decanoyl-ACPmalonyl-[acyl-carrier-protein] C-acyltransferase (decarboxylating)
   8-methyl-decanoyl-ACP + H+ + Malonyl-[acyl-carrier protein] => 10-methyl-3-oxo-dodecanoyl-ACP + acyl carrier protein + CO2  (cytosol)
   Genes: 525327.3.peg.1613 and 525327.3.peg.1617

76. 10-methyl-3-oxo-dodecanoyl-ACPNADP+ oxidoreductase
   10-methyl-3-oxo-dodecanoyl-ACP + H+ + NADPH <=> 10-methyl-3-hydroxy-dodecanoyl-ACP + NADP+  (cytosol)
   Genes: 525327.3.peg.1394 or 525327.3.peg.1616 or 525327.3.peg.709

77. 10-methyl-3-hydroxy-dodecanoyl-ACP hydro-lyase
   10-methyl-3-hydroxy-dodecanoyl-ACP => 10-methyl-trans-dodec-2-enoyl-ACP + H2O  (cytosol)
   Genes: 525327.3.peg.1611 or 525327.3.peg.1619

78. 10-methyl-trans-dodec-2-enoyl-ACPNAD+ oxidoreductase (A-specific)
   10-methyl-trans-dodec-2-enoyl-ACP + H+ + NADH => 10-methyl-dodecanoyl-ACP + NAD+  (cytosol)
   Genes: 525327.3.peg.1623

79. 10-methyl-dodecanoyl-ACPmalonyl-[acyl-carrier-protein] C-acyltransferase (decarboxylating)
   10-methyl-dodecanoyl-ACP + H+ + Malonyl-[acyl-carrier protein] => 12-methyl-3-oxo-tetra-decanoyl-ACP + acyl carrier protein + CO2  (cytosol)
   Genes: 525327.3.peg.1613 and 525327.3.peg.1617

80. 12-methyl-3-oxo-tetra-decanoyl-ACPNADP+ oxidoreductase
   12-methyl-3-oxo-tetra-decanoyl-ACP + H+ + NADPH <=> 12-methyl-3-hydroxy-tetra-decanoyl-ACP + NADP+  (cytosol)
   Genes: 525327.3.peg.1394 or 525327.3.peg.1616 or 525327.3.peg.709

81. 12-methyl-3-hydroxy-tetra-decanoyl-ACP hydro-lyase
   12-methyl-3-hydroxy-tetra-decanoyl-ACP => 12-methyl-trans-tetra-dec-2-enoyl-ACP + H2O  (cytosol)
   Genes: 525327.3.peg.1611 or 525327.3.peg.1619

82. 12-methyl-trans-tetra-dec-2-enoyl-ACPNAD+ oxidoreductase (A-specific)
   12-methyl-trans-tetra-dec-2-enoyl-ACP + H+ + NADH => 12-methyl-tetra-decanoyl-ACP + NAD+  (cytosol)
   Genes: 525327.3.peg.1623

83. 12-methyl-tetra-decanoyl-ACPmalonyl-[acyl-carrier-protein] C-acyltransferase (decarboxylating)
   12-methyl-tetra-decanoyl-ACP + H+ + Malonyl-[acyl-carrier protein] => 14-methyl-3-oxo-hexa-decanoyl-ACP + acyl carrier protein + CO2  (cytosol)
   Genes: 525327.3.peg.1613 and 525327.3.peg.1617

84. 14-methyl-3-oxo-hexa-decanoyl-ACPNADP+ oxidoreductase
   14-methyl-3-oxo-hexa-decanoyl-ACP + H+ + NADPH <=> 14-methyl-3-hydroxy-hexa-decanoyl-ACP + NADP+  (cytosol)
   Genes: 525327.3.peg.1394 or 525327.3.peg.1616 or 525327.3.peg.709

85. 14-methyl-3-hydroxy-hexa-decanoyl-ACP hydro-lyase
   14-methyl-3-hydroxy-hexa-decanoyl-ACP => 14-methyl-trans-hexa-dec-2-enoyl-ACP + H2O  (cytosol)
   Genes: 525327.3.peg.1611 or 525327.3.peg.1619

86. 14-methyl-trans-hexa-dec-2-enoyl-ACPNAD+ oxidoreductase (A-specific)
   14-methyl-trans-hexa-dec-2-enoyl-ACP + H+ + NADH => 14-methyl-hexa-decanoyl-ACP + NAD+  (cytosol)
   Genes: 525327.3.peg.1623

87. 3-hydroxyacyl-CoA dehydrogenase (acetoacetyl-CoA), EC 1.1.1.35
   Acetoacetyl-CoA + H+ + NADH <=> (S)-3-hydroxybutanoyl-CoA(4-) + NAD+  (cytosol)
   Genes: 525327.3.peg.757

88. 3-hydroxyacyl-CoA dehydrogenase (3-oxohexanoyl-CoA), EC 1.1.1.211, 1.1.1.35
   3-Oxohexanoyl-CoA + H+ + NADH <=> (S)-3-Hydroxyhexanoyl-CoA + NAD+  (cytosol)
   Genes: 525327.3.peg.757

89. 3-hydroxyacyl-CoA dehydrogenase (3-oxooctanoyl-CoA), EC 1.1.1.211, 1.1.1.35
   3-Oxooctanoyl-CoA + H+ + NADH <=> (S)-3-Hydroxyoctanoyl-CoA + NAD+  (cytosol)
   Genes: 525327.3.peg.757

90. 3-hydroxyacyl-CoA dehydrogenase (3-oxodecanoyl-CoA), EC 1.1.1.211, 1.1.1.35
   3-Oxodecanoyl-CoA + H+ + NADH <=> (S)-3-Hydroxydecanoyl-CoA + NAD+  (cytosol)
   Genes: 525327.3.peg.757

91. 3-hydroxyacyl-CoA dehydrogenase (3-oxododecanoyl-CoA), EC 1.1.1.211, 1.1.1.35
   3-Oxododecanoyl-CoA + H+ + NADH <=> (S)-3-Hydroxydodecanoyl-CoA + NAD+  (cytosol)
   Genes: 525327.3.peg.757

92. 3-hydroxyacyl-CoA dehydrogenase (3-oxotetradecanoyl-CoA), EC 1.1.1.211, 1.1.1.35
   3-Oxotetradecanoyl-CoA + H+ + NADH <=> (S)-3-Hydroxytetradecanoyl-CoA + NAD+  (cytosol)
   Genes: 525327.3.peg.757

93. 3-hydroxyacyl-CoA dehydrogenase (3-oxohexadecanoyl-CoA), EC 1.1.1.211, 1.1.1.35
   3-oxopalmitoyl-CoA(4-) + H+ + NADH <=> (S)-3-Hydroxyhexadecanoyl-CoA + NAD+  (cytosol)
   Genes: 525327.3.peg.757

94. 3-hydroxyacyl-CoA dehydrogenase (2-Methylacetoacetyl-CoA), EC 1.1.1.178, 1.1.1.35
   (2S,3S)-3-hydroxy-2-methylbutanoyl-CoA(4-) + NAD+ <=> 2-methylacetoacetyl-CoA(4-) + H+ + NADH  (cytosol)
   Genes: 525327.3.peg.757

95. 3-hydroxyadipyl-CoA dehydrogenase (NADH), EC 1.1.1.157, 1.1.1.35
   (3S)-3-Hydroxyadipyl-CoA + NAD+ => H+ + NADH + 3-Oxoadipyl-CoA  (cytosol)
   Genes: 525327.3.peg.757

96. beta-ketoacyl-ACP synthase, EC 2.3.1.-, 2.3.1.179, 2.3.1.180
   Acetyl-ACP + H+ + Malonyl-[acyl-carrier protein] => acyl carrier protein + Acetoacetyl-ACP + CO2  (cytosol)
   Genes: 525327.3.peg.1613 and 525327.3.peg.1617

97. 3-oxoacyl-[acyl-carrier-protein] reductase (n-C4:0), EC 1.1.1.100
   Acetoacetyl-ACP + H+ + NADPH <=> (3R)-3-Hydroxyacyl-[acyl-carrier protein] + NADP+  (cytosol)
   Genes: 525327.3.peg.1394 or 525327.3.peg.1616 or 525327.3.peg.709

98. 3-hydroxyacyl-[acyl-carrier-protein] dehydratase (n-C4:0), EC 4.2.1.58
   (3R)-3-Hydroxyacyl-[acyl-carrier protein] => But-2-enoyl-[acyl-carrier protein] + H2O  (cytosol)
   Genes: 525327.3.peg.1611 or 525327.3.peg.1619

99. enoyl-[acyl-carrier-protein] reductase (NADH) (n-C4:0), EC 2.3.1.-
   But-2-enoyl-[acyl-carrier protein] + H+ + NADH => Butyryl-ACP (n-C4:0ACP) + NAD+  (cytosol)
   Genes: 525327.3.peg.1623

100. 3-oxoacyl-[acyl-carrier-protein] synthase (n-C6:0), EC 2.3.1.86
   Butyryl-ACP (n-C4:0ACP) + H+ + Malonyl-[acyl-carrier protein] => 3-Oxohexanoyl-[acyl-carrier protein] + acyl carrier protein + CO2  (cytosol)
   Genes: 525327.3.peg.1613 and 525327.3.peg.1617

101. 3-oxoacyl-[acyl-carrier-protein] reductase (n-C6:0), EC 1.1.1.100, 2.3.1.-, 2.3.1.85
   3-Oxohexanoyl-[acyl-carrier protein] + H+ + NADPH <=> (R)-3-Hydroxyhexanoyl-[acyl-carrier protein] + NADP+  (cytosol)
   Genes: 525327.3.peg.1394 or 525327.3.peg.1616 or 525327.3.peg.709

102. 3-hydroxyacyl-[acyl-carrier-protein] dehydratase (n-C6:0), EC 2.3.1.-, 2.3.1.85, 2.3.1.86
   (R)-3-Hydroxyhexanoyl-[acyl-carrier protein] => H2O + trans-Hex-2-enoyl-[acyl-carrier protein]  (cytosol)
   Genes: 525327.3.peg.1611 or 525327.3.peg.1619

103. enoyl-[acyl-carrier-protein] reductase (NADH) (n-C6:0), EC 2.3.1.-
   H+ + NADH + trans-Hex-2-enoyl-[acyl-carrier protein] => Hexanoyl-ACP (n-C6:0ACP) + NAD+  (cytosol)
   Genes: 525327.3.peg.1623

104. 3-oxoacyl-[acyl-carrier-protein] synthase (n-C8:0), EC 2.3.1.86
   H+ + Hexanoyl-ACP (n-C6:0ACP) + Malonyl-[acyl-carrier protein] => 3-Oxooctanoyl-[acyl-carrier protein] + acyl carrier protein + CO2  (cytosol)
   Genes: 525327.3.peg.1613 and 525327.3.peg.1617

105. 3-oxoacyl-[acyl-carrier-protein] reductase (n-C8:0), EC 1.1.1.100, 2.3.1.-, 2.3.1.85
   3-Oxooctanoyl-[acyl-carrier protein] + H+ + NADPH <=> (R)-3-Hydroxyoctanoyl-[acyl-carrier protein] + NADP+  (cytosol)
   Genes: 525327.3.peg.1394 or 525327.3.peg.1616 or 525327.3.peg.709

106. 3-hydroxyacyl-[acyl-carrier-protein] dehydratase (n-C8:0), EC 2.3.1.-, 2.3.1.85, 2.3.1.86
   (R)-3-Hydroxyoctanoyl-[acyl-carrier protein] => H2O + trans-Oct-2-enoyl-[acyl-carrier protein]  (cytosol)
   Genes: 525327.3.peg.1611 or 525327.3.peg.1619

107. enoyl-[acyl-carrier-protein] reductase (NADH) (n-C8:0), EC 2.3.1.-
   H+ + NADH + trans-Oct-2-enoyl-[acyl-carrier protein] => NAD+ + Octanoyl-ACP (n-C8:0ACP)  (cytosol)
   Genes: 525327.3.peg.1623

108. 3-oxoacyl-[acyl-carrier-protein] synthase (n-C10:0), EC 2.3.1.86
   H+ + Malonyl-[acyl-carrier protein] + Octanoyl-ACP (n-C8:0ACP) => 3-Oxodecanoyl-[acyl-carrier protein] + acyl carrier protein + CO2  (cytosol)
   Genes: 525327.3.peg.1613 and 525327.3.peg.1617

109. 3-oxoacyl-[acyl-carrier-protein] reductase (n-C10:0), EC 1.1.1.100, 2.3.1.-, 2.3.1.85
   3-Oxodecanoyl-[acyl-carrier protein] + H+ + NADPH <=> (R)-3-Hydroxydecanoyl-[acyl-carrier protein] + NADP+  (cytosol)
   Genes: 525327.3.peg.1394 or 525327.3.peg.1616 or 525327.3.peg.709

110. 3-hydroxyacyl-[acyl-carrier-protein] dehydratase (n-C10:0), EC 2.3.1.-, 2.3.1.85, 2.3.1.86
   (R)-3-Hydroxydecanoyl-[acyl-carrier protein] => H2O + trans-Dec-2-enoyl-[acyl-carrier protein]  (cytosol)
   Genes: 525327.3.peg.1611 or 525327.3.peg.1619

111. enoyl-[acyl-carrier-protein] reductase (NADH) (n-C10:0), EC 2.3.1.-
   H+ + NADH + trans-Dec-2-enoyl-[acyl-carrier protein] => Decanoyl-ACP (n-C10:0ACP) + NAD+  (cytosol)
   Genes: 525327.3.peg.1623

112. 3-oxoacyl-[acyl-carrier-protein] synthase (n-C12:0), EC 2.3.1.86
   Decanoyl-ACP (n-C10:0ACP) + H+ + Malonyl-[acyl-carrier protein] => 3-Oxododecanoyl-[acyl-carrier protein] + acyl carrier protein + CO2  (cytosol)
   Genes: 525327.3.peg.1613 and 525327.3.peg.1617

113. 3-oxoacyl-[acyl-carrier-protein] reductase (n-C12:0), EC 1.1.1.100, 2.3.1.-, 2.3.1.85
   3-Oxododecanoyl-[acyl-carrier protein] + H+ + NADPH <=> (R)-3-Hydroxydodecanoyl-[acyl-carrier protein] + NADP+  (cytosol)
   Genes: 525327.3.peg.1394 or 525327.3.peg.1616 or 525327.3.peg.709

114. 3-hydroxyacyl-[acyl-carrier-protein] dehydratase (n-C12:0), EC 2.3.1.-, 2.3.1.85, 2.3.1.86
   (R)-3-Hydroxydodecanoyl-[acyl-carrier protein] => H2O + trans-Dodec-2-enoyl-[acyl-carrier protein]  (cytosol)
   Genes: 525327.3.peg.1611 or 525327.3.peg.1619

115. enoyl-[acyl-carrier-protein] reductase (NADH) (n-C12:0), EC 2.3.1.-
   H+ + NADH + trans-Dodec-2-enoyl-[acyl-carrier protein] => Dodecanoyl-ACP (n-C12:0ACP) + NAD+  (cytosol)
   Genes: 525327.3.peg.1623

Genes: 525327.3.peg.1611, 525327.3.peg.1619, 525327.3.peg.1394, 525327.3.peg.1616, 525327.3.peg.709, 525327.3.peg.1613, 525327.3.peg.1617, 525327.3.peg.1623, 525327.3.peg.757